Pyruvate metabolism in Allocoprococcus comes
Subsystem of 410072.0 (lanl/friendlyNets), a genome-scale metabolic model of Allocoprococcus comes. It holds 6 reactions and 8 genes.
The model file names no subsystems; reactions are grouped by the subsystem or pathway that their identifiers have in BiGG, VMH, KEGG or MetaCyc, so a group may be only a fragment of its pathway.

reaction | equation | compartment | EC | gene rule | PMID
rxn00162_c0: oxaloacetate carboxy-lyase (pyruvate-forming) | Oxaloacetate + H+ => CO2 + Pyruvate | cytosol | 1.1.1.38, 1.1.1.40, 4.1.1.112 | QRT49758.1 or QRT49757.1 | -
rxn00145_c0: (S)-Lactate:ferricytochrome-c 2-oxidoreductase | 2 Cytochrome c3+ + L-Lactate <=> 2 Cytochrome c2+ + Pyruvate + 2 H+ | cytosol | 1.1.2.3 | QRT51016.1 | -
rxn00151_c0: ATP:pyruvate,phosphate phosphotransferase | ATP + Phosphate + Pyruvate => PPi + AMP + Phosphoenolpyruvate + 2 H+ | cytosol | 2.7.9.1 | QRT49376.1 | -
rxn00161_c0: (S)-Malate:NADP+ oxidoreductase(oxaloacetate-decarboxylating) | NADP + L-Malate => NADPH + CO2 + Pyruvate | cytosol | 1.1.1.40 | QRT49604.1 | -
rxn00157_c0: Acetyl-CoA:formate C-acetyltransferase | Acetyl-CoA + Formate => CoA + Pyruvate | cytosol | 2.3.1.54 | QRT50602.1 or QRT49412.1 | -
rxn01834_c0: (R)-S-Lactoylglutathione methylglyoxal-lyase (isomerizing) | (R)-S-Lactoylglutathione <=> GSH + 2-Oxopropanal | cytosol | 4.4.1.5 | QRT50371.1 | -

Genes: QRT49758.1, QRT49757.1, QRT51016.1, QRT49376.1, QRT49604.1, QRT50602.1, QRT49412.1, QRT50371.1